426430.24 (emmamglass/PATHGENN): Porphyrin and chlorophyll metabolism
Organism: Staphylococcus aureus subsp. aureus str. Newman
22 reactions and 30 genes.
The model file names no subsystems; reactions are grouped by the subsystem or pathway that their identifiers have in BiGG, VMH, KEGG or MetaCyc, so a group may be only a fragment of its pathway.
Identifiers like sac:SACOL1714 are KEGG genes, often of other species, which seem to stand in for this genome's matching genes.

- L-Glutamate1-semialdehyde <=> 5-Aminolevulinate in the cytosol. (S)-4-Amino-5-oxopentanoate 4,5-aminomutase (EC 5.4.3.8), encoded by sac:SACOL1714 or sac:SACOL1922.
- 2 5-Aminolevulinate => Porphobilinogen + 2 H2O + H+ in the cytosol. 5-Aminolevulinate hydro-lyase(adding 5-aminolevulinate and (EC 4.2.1.24), encoded by sau:SA1492.
- H2O + 4 Porphobilinogen => 4 NH3 + Hydroxymethylbilane in the cytosol. (4-[2-carboxyethyl]-3-[carboxymethyl]pyrrol-2-yl)methyltransferase (hydrolysing) (EC 2.5.1.61, 4.3.1.8), encoded by sac:SACOL1717.
- Hydroxymethylbilane <=> UroporphyrinogenIII + H2O in the cytosol. Hydroxymethylbilane hydro-lyase(cyclizing) (EC 4.2.1.75), encoded by ial:IALB_0540 or sam:MW1613.
- 2 S-Adenosyl-L-methionine + UroporphyrinogenIII <=> Precorrin 2 + 2 S-Adenosyl-homocysteine + H+ in the cytosol. Uroporphyrinogen Methyltransferase (EC 2.1.1.107), encoded by vpn:A21D_01517 or sac:SACOL2396.
- S-Adenosyl-L-methionine + Cobalt-precorrin 5B <=> S-Adenosyl-homocysteine + Cobalt-precorrin 6 + H+ in the cytosol. S-Adenosyl-L-Methionine:Cobalt-Precorrin-5B (C1)-Methyltransferase (EC 2.1.1.195), encoded by pth:PTH_0951 or fpa:FPR_29210 or fpr:FP2_02770.
- NAD + Precorrin 2 <=> NADH + 2 H+ + Sirohydrochlorin in the cytosol. S-Adenosyl-L-methionine:uroporphyrin-III C-methyltransferase (EC 1.3.1.76), encoded by sac:SACOL2638.
- Co2+ + Sirohydrochlorin <=> Cobalt-precorrin 2 + 2 H+ in the cytosol. Anaerobic Cobalt Chelatase (EC 4.99.1.3), encoded by kal:KALB_1452 or scar:DWB96_02695.
- Sirohydrochlorin + Fe2+ <=> Siroheme + 2 H+ in the cytosol. Sirohydrochlorin Ferrochelatase (EC 4.99.1.4), encoded by sac:SACOL2638.
- 4 H+ + UroporphyrinogenIII => 4 CO2 + CoproporphyrinogenIII in the cytosol. Uroporphyrinogen Iii Decarboxylase (EC 4.1.1.37), encoded by sau:SA1652.
- CoproporphyrinogenIII + 2 S-Adenosyl-L-methionine <=> ProtoporphyrinogenIX + 2 5'-Deoxyadenosine + 2 CO2 + 2 L-Methionine in the cytosol. Coproporphyrinogen-Iii:S-Adenosyl-L-Methionine Oxidoreductase(Decarboxylating) (EC 1.3.98.3, 1.3.99.22), encoded by bwh:A9C19_05950 or cbv:U729_50.
- 3 O2 + 2 ProtoporphyrinogenIX <=> 6 H2O + 2 Protoporphyrin in the cytosol. Protoporphyrinogen Oxidase (Ppox) (EC 1.3.3.4), encoded by sae:NWMN_1723.
- Protoporphyrin + Fe2+ <=> Heme + 2 H+ in the cytosol. FCLT (EC 4.99.1.1), encoded by soo:FBF35_02515 or sau:SA1651.
- Farnesyldiphosphate + H2O + Heme <=> hemeO + PPi + H+ in the cytosol. Heme O Biosynthesis (EC 2.5.1.-), encoded by sah:SaurJH1_1198.
- 4 Fe2+ + O2 + 4 H+ <=> 4 fe3 + 2 H2O in the cytosol. Ferroxidase, Iron Ii:Oxygen Oxidoreductase (EC 1.16.3.1), encoded by boh:AKI39_23105 or bsol:FSW04_14200.
- Hydrogenobyrinate diamide + H2O + ATP + Co2+ <=> Cob(II)yrinate diamide + ADP + Phosphate + 5 H+ in the cytosol. Hydrogenobyrinic-Acid-A,C-Diamide:Cobalt Cobalt-Ligase (Adp-Forming) (EC 6.6.1.2), encoded by meta:Y590_25770 or mmx:MmarC6_0756.
- Cobalt-precorrin 8 <=> Cobyrinate + H+ in the cytosol. precorrin-8X methylmutase (EC 5.4.1.2, 5.4.99.60), encoded by mic:Mic7113_1764.
- Precorrin 8 + 3 H+ <=> Hydrogenobyrinate in the cytosol. Precorrin 8X 11,12-methylmutase (EC 5.4.1.2, 5.4.99.61), encoded by mic:Mic7113_1764.
- Dimethylbenzimidazole + Nicotinate ribonucleotide <=> H+ + Niacin + alpha-Ribazole 5'-phosphate in the cytosol. CobT (EC 2.4.2.21), encoded by bpsa:BBU_1201.
- alpha-Ribazole 5'-phosphate + H2O => alpha-Ribazole + Phosphate in the cytosol. alpha-ribazole 5-phosphate phosphatase (EC 3.1.3.73), encoded by mye:AB431_19055 or thep:DYI95_010310.
- UroporphyrinogenI + 4 H+ => CoproporphyrinogenI + 4 CO2 in the cytosol. RXN-10642 (EC 4.1.1.37), encoded by sau:SA1652.
- Adenosyl cobyrinate diamide + 4 H2O + 4 ATP + 4 L-Glutamine <=> Adenosylcobyric acid + 4 ADP + 4 Phosphate + 4 L-Glutamate + 4 H+ in the cytosol. adenosylcobyric acid synthase (glutamine-hydrolysing) (EC 6.3.5.10), encoded by lmx:LMOSLCC2372_1204.

Genes: ial:IALB_0540, sam:MW1613, sac:SACOL1714, sac:SACOL1922, boh:AKI39_23105, bsol:FSW04_14200, pth:PTH_0951, fpa:FPR_29210, fpr:FP2_02770, soo:FBF35_02515, sau:SA1651, sau:SA1492, sah:SaurJH1_1198, bwh:A9C19_05950, cbv:U729_50, mye:AB431_19055, thep:DYI95_010310, kal:KALB_1452, scar:DWB96_02695, vpn:A21D_01517, sac:SACOL2396, sac:SACOL1717, sae:NWMN_1723, meta:Y590_25770, mmx:MmarC6_0756, mic:Mic7113_1764, bpsa:BBU_1201, sac:SACOL2638, sau:SA1652, lmx:LMOSLCC2372_1204